Nucleotides and nucleic acids in an organism or community that the file does not name
Subsystem of L_lactis_fbc_delGLNS (behzadk/ParaGEM), a genome-scale metabolic model of an organism or community that the file does not name. It holds 8 reactions and 6 genes.
The model file names no subsystems; reactions are grouped by the subsystem or pathway that their identifiers have in BiGG, VMH, KEGG or MetaCyc, so a group may be only a fragment of its pathway.

reaction | equation | compartment | EC | gene rule | PMID
Deoxycytidine kinase | ATP + Deoxycytidine => ADP + DCMP + H+ | cytosol | 2.7.1.145, 2.7.1.213, 2.7.1.74 | AAK04593_1 | -
NAD kinase  GTP | GTP + NAD+ => GDP + H+ + NADP+ | cytosol | 2.7.1.23 | AAK04461_1 | -
NAD kinase  dATP | DATP + NAD+ => DADP + H+ + NADP+ | cytosol | 2.7.1.23 | AAK04461_1 | -
NAD kinase  dGTP | DGTP + NAD+ => DGDP + H+ + NADP+ | cytosol | 2.7.1.23 | AAK04461_1 | -
NAD kinase  dCTP | DCTP + NAD+ => DCDP + H+ + NADP+ | cytosol | 2.7.1.23 | AAK04461_1 | -
NAD kinase  dTTP | DTTP + NAD+ => DTDP + H+ + NADP+ | cytosol | 2.7.1.23 | AAK04461_1 | -
Phosphoribosylformylglycinamidine synthase | ATP + N2-Formyl-N1-(5-phospho-D-ribosyl)glycinamide + L-Glutamine + H2O => ADP + 2-(Formamido)-N1-(5-phospho-D-ribosyl)acetamidine + L-Glutamate + 2 H+ + Phosphate | cytosol | 6.3.5.3 | AAK05628_1 and AAK05629_1 and AAK05630_1 | -
Phosphoribosylaminoimidazole synthetase | ATP + 2-(Formamido)-N1-(5-phospho-D-ribosyl)acetamidine => ADP + 5-amino-1-(5-phospho-D-ribosyl)imidazole + H+ + Phosphate | cytosol | 6.3.3.1 | AAK05622_1 | -